HOT1A3_Union_nogap_model_SEED_model (wosnat/HOT1A3-model): Transport (part 1 of 2)
Organism: an organism or community that the file does not name
214 reactions and 149 genes.
The model file names no subsystems; reactions are grouped by the subsystem or pathway that their identifiers have in BiGG, VMH, KEGG or MetaCyc, so a group may be only a fragment of its pathway.

reaction | equation | compartment | EC | gene rule | PMID
rxn08734_c0: hydrogenase (ubiquinone-8: 2 protons) (periplasm) | 2 H+ [cytosol_0] + H2 [cytosol_0] + Ubiquinone-8 [cytosol_0] → 2 H+ [extracellular_0] + Ubiquinol-8 [cytosol_0] | several | 1.18.99.1 | ACZ81_RS20260 or ACZ81_RS17475 or ACZ81_RS18610 | -
rxn08184_c0: Butyrate transport via diffusion (extracellular to periplasm) | Butyrate [extracellular_0] → Butyrate [cytosol_0] | several | - | ACZ81_RS18370 or ACZ81_RS19805 | -
rxn05319_c0: H2Ot5 | H2O [extracellular_0] ⇌ H2O [cytosol_0] | several | - | ACZ81_RS00980 or ACZ81_RS19805 or ACZ81_RS18370 or ACZ81_RS06435 | -
rxn09295_c0: NAD(P) transhydrogenase (periplasm) | NADH [cytosol_0] + NADP [cytosol_0] + 2 H+ [extracellular_0] → NAD [cytosol_0] + NADPH [cytosol_0] + 2 H+ [cytosol_0] | several | 1.6.1.1 | ACZ81_RS08905 or ACZ81_RS18910 or ACZ81_RS16255 or ACZ81_RS18900 | -
rxn05145_c0: phosphate transporting ATPase | H2O [cytosol_0] + ATP [cytosol_0] + Phosphate [extracellular_0] → ADP [cytosol_0] + 2 Phosphate [cytosol_0] + H+ [cytosol_0] | several | 3.6.3.27, 3.A.1.7.-, 7.3.2.1 | ACZ81_RS04025 or ACZ81_RS03355 or ACZ81_RS04035 or ACZ81_RS04030 | -
rxn05488_c0: acetate reversible transport via proton symport | Acetate [cytosol_0] + H+ [cytosol_0] → Acetate [extracellular_0] + H+ [extracellular_0] | several | 2.A.1.13.- | ACZ81_RS16805 or ACZ81_RS09605 | -
rxn05602_c0: L-lactate reversible transport via proton symport | H+ [extracellular_0] + L-Lactate [extracellular_0] ⇌ H+ [cytosol_0] + L-Lactate [cytosol_0] | several | - | ACZ81_RS12900 or ACZ81_RS09605 | -
rxn05559_c0: formate transport in via proton symport | Formate [cytosol_0] + H+ [cytosol_0] → Formate [extracellular_0] + H+ [extracellular_0] | several | - | ACZ81_RS07395 or ACZ81_RS12755 | -
rxn05209_c0: Proton sodium antiport | H+ [cytosol_0] + Na+ [extracellular_0] ⇌ H+ [extracellular_0] + Na+ [cytosol_0] | several | - | ACZ81_RS01720 or ACZ81_RS02400 or ACZ81_RS10215 or ACZ81_RS02305 | -
rxn09001_c0: Nitrate reductase (Ubiquinol-8) (periplasm) | 2 H+ [cytosol_0] + Nitrate [cytosol_0] + Ubiquinol-8 [cytosol_0] → H2O [cytosol_0] + 2 H+ [extracellular_0] + Nitrite [cytosol_0] + Ubiquinone-8 [cytosol_0] | several | 1.7.99.4 | ACZ81_RS03120 | -
rxn05625_c0: nitrite transport in via proton symport reversible | H+ [extracellular_0] + Nitrite [extracellular_0] ⇌ H+ [cytosol_0] + Nitrite [cytosol_0] | several | - | ACZ81_RS12755 | -
rxn08999_c0: nitrite transport via diffusion (extracellular to periplasm) | Nitrite [cytosol_0] → Nitrite [extracellular_0] | several | - | ACZ81_RS18370 or ACZ81_RS19805 or ACZ81_RS07395 | -
rxn05313_c0: phosphate transport inout via three Na plus symporter | Phosphate [extracellular_0] + 3 Na+ [extracellular_0] → Phosphate [cytosol_0] + 3 Na+ [cytosol_0] | several | 2.A.58.-.- | ACZ81_RS01170 | -
rxn05468_c0: O2 transport via diffusion | O2 [extracellular_0] → O2 [cytosol_0] | several | - | unknown gene | -
rxn09172_c0: propionate transport via diffusion | Propionate [extracellular_0] → Propionate [cytosol_0] | several | - | ACZ81_RS18370 or ACZ81_RS19805 | -
rxn08617_c0: glucose transport via diffusion (extracellular to periplasm) | D-Glucose [cytosol_0] → D-Glucose [extracellular_0] | several | - | ACZ81_RS15430 | -
rxn05226_c0: D glucose transport via PEP Pyr PTS | D-Glucose [extracellular_0] + Phosphoenolpyruvate [cytosol_0] → Pyruvate [cytosol_0] + D-glucose-6-phosphate [cytosol_0] | several | - | ACZ81_RS07475 or ACZ81_RS02810 or ACZ81_RS03710 | -
rxn05469_c0: pyruvate reversible transport via proton symport | Pyruvate [extracellular_0] + H+ [extracellular_0] ⇌ Pyruvate [cytosol_0] + H+ [cytosol_0] | several | - | ACZ81_RS09605 or ACZ81_RS16805 | -
rxn05569_c0: D-glucosamine transport via PEP:Pyr PTS | Phosphoenolpyruvate [cytosol_0] + GLUM [extracellular_0] ⇌ Pyruvate [cytosol_0] + D-Glucosamine phosphate [cytosol_0] | several | - | ACZ81_RS02810 or ACZ81_RS03710 | -
rxn05560_c0: D-fructose transport via PEP:Pyr PTS | Phosphoenolpyruvate [cytosol_0] + D-Fructose [extracellular_0] ⇌ Pyruvate [cytosol_0] + D-fructose-1-phosphate [cytosol_0] | several | - | ACZ81_RS02810 or ACZ81_RS03720 or ACZ81_RS03710 | -
rxn05617_c0: mannitol transport via PEP:Pyr PTS | Phosphoenolpyruvate [cytosol_0] + D-Mannitol [extracellular_0] ⇌ Pyruvate [cytosol_0] + D-mannitol-1-phosphate [cytosol_0] | several | - | ACZ81_RS02810 or ACZ81_RS03710 | -
rxn05655_c0: sucrose transport via PEP:Pyr PTS | Phosphoenolpyruvate [cytosol_0] + Sucrose [extracellular_0] ⇌ Pyruvate [cytosol_0] + 6-Phosphosucrose [cytosol_0] | several | - | ACZ81_RS03710 or ACZ81_RS02810 or ACZ81_RS07475 | -
rxn05567_c0: Galactitol transport via PEP:Pyr PTS | Phosphoenolpyruvate [cytosol_0] + Dulcose [extracellular_0] ⇌ Pyruvate [cytosol_0] + Galactitol 1-phosphate [cytosol_0] | several | - | ACZ81_RS03710 or ACZ81_RS02810 | -
rxn05485_c0: N-Acetyl-D-glucosamine transport via PEP:Pyr PTS | Phosphoenolpyruvate [cytosol_0] + N-Acetyl-D-glucosamine [extracellular_0] ⇌ Pyruvate [cytosol_0] + N-Acetyl-D-glucosamine 6-phosphate [cytosol_0] | several | - | ACZ81_RS02810 or ACZ81_RS03710 | -
rxn08535_c0: Fructose transport via PEP:Pyr PTS (f6p generating) (periplasm) | Phosphoenolpyruvate [cytosol_0] + D-Fructose [extracellular_0] ⇌ Pyruvate [cytosol_0] + D-fructose-6-phosphate [cytosol_0] | several | - | ACZ81_RS02810 | -
rxn05610_c0: D-mannose transport via PEP:Pyr PTS | Phosphoenolpyruvate [cytosol_0] + D-Mannose [extracellular_0] ⇌ Pyruvate [cytosol_0] + D-mannose-6-phosphate [cytosol_0] | several | - | ACZ81_RS02810 or ACZ81_RS03720 or ACZ81_RS03710 | -
rxn02005_c0: trehalose transport via PEP:Pyr PTS | Phosphoenolpyruvate [cytosol_0] + TRHL [extracellular_0] ⇌ Pyruvate [cytosol_0] + Trehalose 6-phosphate [cytosol_0] | several | - | ACZ81_RS03710 or ACZ81_RS02810 | -
rxn05467_c0: CO2 transporter via diffusion | CO2 [extracellular_0] ⇌ CO2 [cytosol_0] | several | - | ACZ81_RS19805 or ACZ81_RS18370 | -
rxn05318_c0: ADNt2r | H+ [extracellular_0] + Adenosine [extracellular_0] ⇌ H+ [cytosol_0] + Adenosine [cytosol_0] | several | - | ACZ81_RS01570 or ACZ81_RS16765 | -
rxn05667_c0: Urea transport via facilitate diffusion | Urea [extracellular_0] ⇌ Urea [cytosol_0] | several | - | ACZ81_RS00980 or ACZ81_RS15315 or ACZ81_RS15830 | -
rxn08635_c0: Glyceraldehyde transport via diffusion (extracellular to periplasm) | D-Glyceraldehyde [cytosol_0] ⇌ D-Glyceraldehyde [extracellular_0] | several | - | ACZ81_RS15830 | -
rxn09331_c0: Tetradecanoate transport via facilitated irreversible diffusion (extracellular to periplasm) | Myristic acid [cytosol_0] ⇌ Myristic acid [extracellular_0] | several | - | ACZ81_RS18815 | -
rxn05167_c0: D xylose transport via ABC system | H2O [cytosol_0] + ATP [cytosol_0] + Xylose [extracellular_0] → ADP [cytosol_0] + Phosphate [cytosol_0] + H+ [cytosol_0] + Xylose [cytosol_0] | several | - | ACZ81_RS10270 | -
rxn05671_c0: D-xylose transport in via proton symport | H+ [extracellular_0] + Xylose [extracellular_0] ⇌ H+ [cytosol_0] + Xylose [cytosol_0] | several | - | ACZ81_RS18585 | -
rxn05542_c0: oligopeptide transporting ATPase | H2O [cytosol_0] + ATP [cytosol_0] + L-alanylglycine [extracellular_0] → ADP [cytosol_0] + Phosphate [cytosol_0] + H+ [cytosol_0] + L-alanylglycine [cytosol_0] | several | 3.6.3.23, 3.A.1.5.- | ACZ81_RS14225 | -
rxn08750_c0: Indole transport via proton symport, irreversible (periplasm) | H+ [cytosol_0] + indol [cytosol_0] ⇌ H+ [extracellular_0] + indol [extracellular_0] | several | - | ACZ81_RS00715 or ACZ81_RS02935 or ACZ81_RS00710 | -
rxn08376_c0: deoxyuridine transport in via proton symport (periplasm) | H+ [extracellular_0] + Deoxyuridine [extracellular_0] ⇌ H+ [cytosol_0] + Deoxyuridine [cytosol_0] | several | - | ACZ81_RS01570 or ACZ81_RS16765 | -
rxn05545_c0: Dipeptide transport via ABC system (ala-thr) | H2O [cytosol_0] + ATP [cytosol_0] + ala-L-Thr-L [extracellular_0] → ADP [cytosol_0] + Phosphate [cytosol_0] + H+ [cytosol_0] + ala-L-Thr-L [cytosol_0] | several | 3.A.1.5.- | ACZ81_RS14225 | -
rxn08714_c0: hexanoate transport via proton symport, reversible (periplasm) | H+ [extracellular_0] + Hexanoate [extracellular_0] ⇌ H+ [cytosol_0] + Hexanoate [cytosol_0] | several | - | ACZ81_RS12435 | -
rxn05687_c0: Transport of putrescine extracellular | H+ [extracellular_0] + Putrescine [extracellular_0] → H+ [cytosol_0] + Putrescine [cytosol_0] | several | - | ACZ81_RS16500 | -
rxn08704_c0: Hexadecanoate transport via facilitated irreversible diffusion (extracellular to periplasm) | Palmitate [cytosol_0] ⇌ Palmitate [extracellular_0] | several | - | ACZ81_RS18815 | -
rxn05541_c0: Dipeptide transport via ABC system (ala-glu) | H2O [cytosol_0] + ATP [cytosol_0] + ala-L-glu-L [extracellular_0] → ADP [cytosol_0] + Phosphate [cytosol_0] + H+ [cytosol_0] + ala-L-glu-L [cytosol_0] | several | 3.A.1.5.- | ACZ81_RS14225 or ACZ81_RS04680 | -
rxn05221_c0: Na plus Proline L symporter | L-Proline [extracellular_0] + Na+ [extracellular_0] ⇌ L-Proline [cytosol_0] + Na+ [cytosol_0] | several | - | ACZ81_RS09455 or ACZ81_RS06100 | -
rxn05638_c0: L-proline transport in via proton symport | H+ [extracellular_0] + L-Proline [extracellular_0] ⇌ H+ [cytosol_0] + L-Proline [cytosol_0] | several | - | ACZ81_RS16815 or ACZ81_RS06100 | -
rxn05316_c0: INSt2r | H+ [extracellular_0] + Inosine [extracellular_0] ⇌ H+ [cytosol_0] + Inosine [cytosol_0] | several | - | ACZ81_RS01570 | -
rxn09121_c0: phosphate transport via diffusion (extracellular to periplasm) | Phosphate [cytosol_0] ⇌ Phosphate [extracellular_0] | several | - | ACZ81_RS19805 or ACZ81_RS18370 or ACZ81_RS04045 | -
rxn05298_c0: Na plus glutamate symport | L-Glutamate [extracellular_0] + Na+ [extracellular_0] ⇌ L-Glutamate [cytosol_0] + Na+ [cytosol_0] | several | - | ACZ81_RS08425 or ACZ81_RS07450 | -
rxn05297_c0: GLUt2 | L-Glutamate [extracellular_0] + H+ [extracellular_0] ⇌ L-Glutamate [cytosol_0] + H+ [cytosol_0] | several | - | ACZ81_RS08425 or ACZ81_RS07450 | -
rxn08608_c0: Glucose dehydrogenase (ubiquinone-8 as acceptor) (periplasm) | H2O [cytosol_0] + D-Glucose [cytosol_0] + Ubiquinone-8 [extracellular_0] → H+ [cytosol_0] + GLCN [cytosol_0] + Ubiquinol-8 [extracellular_0] | several | - | ACZ81_RS02335 | -
rxn05571_c0: D gluconate transport via proton symport reversible | H+ [extracellular_0] + GLCN [extracellular_0] ⇌ H+ [cytosol_0] + GLCN [cytosol_0] | several | - | ACZ81_RS16635 | -
rxn05198_c0: Transport of cytidine extracellular | H+ [extracellular_0] + Cytidine [extracellular_0] ⇌ H+ [cytosol_0] + Cytidine [cytosol_0] | several | - | ACZ81_RS16765 or ACZ81_RS01570 | -
rxn05200_c0: Transport of thymidine extracellular | H+ [extracellular_0] + Thymidine [extracellular_0] ⇌ H+ [cytosol_0] + Thymidine [cytosol_0] | several | - | ACZ81_RS01570 or ACZ81_RS16765 | -
rxn05500_c0: L-arabinose transport via proton symport | H+ [extracellular_0] + L-Arabinose [extracellular_0] ⇌ H+ [cytosol_0] + L-Arabinose [cytosol_0] | several | - | ACZ81_RS18585 | -
rxn05539_c0: oligopeptide transporting ATPase | H2O [cytosol_0] + ATP [cytosol_0] + Cys-Gly [extracellular_0] → ADP [cytosol_0] + Phosphate [cytosol_0] + H+ [cytosol_0] + Cys-Gly [cytosol_0] | several | 3.6.3.23, 3.A.1.5.- | ACZ81_RS05450 or ACZ81_RS14225 or ACZ81_RS05455 or ACZ81_RS05445 or ACZ81_RS05435 or ACZ81_RS04680 | -
rxn05466_c0: Ammonia transport via diffusion | NH3 [extracellular_0] ⇌ NH3 [cytosol_0] | several | - | ACZ81_RS19805 or ACZ81_RS18370 or ACZ81_RS09175 or ACZ81_RS01820 | -
rxn05680_c0: Xanthosine transport via proton symport | H+ [extracellular_0] + Xanthosine [extracellular_0] ⇌ H+ [cytosol_0] + Xanthosine [cytosol_0] | several | - | ACZ81_RS01570 | -
rxn08691_c0: hydrogen transport via diffusion (extracellular to periplasm) | H2 [cytosol_0] → H2 [extracellular_0] | several | - | ACZ81_RS19805 or ACZ81_RS18370 | -
rxn05595_c0: potassium irreversible transport via proton symporter | H+ [extracellular_0] + K+ [extracellular_0] ⇌ H+ [cytosol_0] + K+ [cytosol_0] | several | 2.A.37.-.- | ACZ81_RS00080 or ACZ81_RS06725 or ACZ81_RS00085 or ACZ81_RS05440 or ACZ81_RS06720 | -
rxn08318_c0: Fatty acid (dodecanoate) transport via facilitated irreversible diffusion (extracellular to periplasm) | ddca [cytosol_0] ⇌ ddca [extracellular_0] | several | - | ACZ81_RS18815 | -
rxn05535_c0: oligopeptide transporting ATPase | H2O [cytosol_0] + ATP [cytosol_0] + Gly-Met [extracellular_0] → ADP [cytosol_0] + Phosphate [cytosol_0] + H+ [cytosol_0] + Gly-Met [cytosol_0] | several | 3.6.3.23, 3.A.1.5.- | ACZ81_RS14225 | -
rxn09693_c0: Biotin uptake | H+ [extracellular_0] + BIOT [extracellular_0] ⇌ H+ [cytosol_0] + BIOT [cytosol_0] | several | - | ACZ81_RS09605 | -
rxn13688_c0: cytochrome-c oxidase (2 protons translocated) | 0.5 O2 [cytosol_0] + 4 H+ [cytosol_0] + 2 Cytochrome c2+ [cytosol_0] → H2O [cytosol_0] + 2 H+ [extracellular_0] + 2 Cytochrome c3+ [cytosol_0] | several | 1.9.3.1 | ACZ81_RS19555 or ACZ81_RS19565 or ACZ81_RS10375 | -
rxn05219_c0: nonpolar amino acid transporting ATPase | H2O [cytosol_0] + ATP [cytosol_0] + L-Methionine [extracellular_0] → ADP [cytosol_0] + Phosphate [cytosol_0] + L-Methionine [cytosol_0] + H+ [cytosol_0] | several | 3.6.3.22 | ACZ81_RS17765 | -
rxn09672_c0: L-methionine reversible transport via proton symport | H+ [extracellular_0] + L-Methionine [extracellular_0] ⇌ L-Methionine [cytosol_0] + H+ [cytosol_0] | several | - | unknown gene | -
rxn05317_c0: Transport of deoxyadenosine extracellular | H+ [extracellular_0] + Deoxyadenosine [extracellular_0] ⇌ H+ [cytosol_0] + Deoxyadenosine [cytosol_0] | several | - | ACZ81_RS16765 or ACZ81_RS01570 | -
rxn05159_c0: choline transport via ABC system | H2O [cytosol_0] + ATP [cytosol_0] + Choline [extracellular_0] → ADP [cytosol_0] + Phosphate [cytosol_0] + H+ [cytosol_0] + Choline [cytosol_0] | several | - | ACZ81_RS04245 | -
rxn08213_c0: choline transport via proton symport (periplasm) | H+ [extracellular_0] + Choline [extracellular_0] ⇌ H+ [cytosol_0] + Choline [cytosol_0] | several | - | ACZ81_RS16025 or ACZ81_RS00385 | -
rxn05292_c0: FE3t4 | fe3 [extracellular_0] → fe3 [cytosol_0] | several | - | ACZ81_RS19805 or ACZ81_RS18370 | -
rxn05199_c0: Uridine permease | H+ [extracellular_0] + Uridine [extracellular_0] ⇌ H+ [cytosol_0] + Uridine [cytosol_0] | several | - | ACZ81_RS16765 or ACZ81_RS01570 | -
rxn05533_c0: oligopeptide transporting ATPase | H2O [cytosol_0] + ATP [cytosol_0] + ala-L-asp-L [extracellular_0] → ADP [cytosol_0] + Phosphate [cytosol_0] + H+ [cytosol_0] + ala-L-asp-L [cytosol_0] | several | 3.6.3.23, 3.A.1.5.- | ACZ81_RS14225 or ACZ81_RS04680 | -
rxn05205_c0: Transport of deoxycytidine extracellular | H+ [extracellular_0] + Deoxycytidine [extracellular_0] ⇌ H+ [cytosol_0] + Deoxycytidine [cytosol_0] | several | - | ACZ81_RS01570 or ACZ81_RS16765 | -
rxn09005_c0: nitrate transport via diffusion (extracellular to periplasm) | Nitrate [cytosol_0] ⇌ Nitrate [extracellular_0] | several | - | ACZ81_RS18370 or ACZ81_RS19805 | -
rxn08983_c0: sodium proton antiporter (H:NA is 2) (periplasm) | 2 H+ [extracellular_0] + Na+ [cytosol_0] → 2 H+ [cytosol_0] + Na+ [extracellular_0] | several | - | ACZ81_RS02305 | -
rxn12850_c0: Gly-Phe ABC transporters | H2O [cytosol_0] + ATP [cytosol_0] + Gly-Phe [extracellular_0] → ADP [cytosol_0] + Phosphate [cytosol_0] + H+ [cytosol_0] + Gly-Phe [cytosol_0] | several | 3.A.1.5.- | ACZ81_RS14225 | -
rxn08097_c0: L-alanine transport via ABC system (periplasm) | H2O [cytosol_0] + ATP [cytosol_0] + L-Alanine [extracellular_0] → ADP [cytosol_0] + Phosphate [cytosol_0] + L-Alanine [cytosol_0] + H+ [cytosol_0] | several | 3.6.3.22 | ACZ81_RS09020 | -
rxn05496_c0: L-alanine transport in via proton symport | L-Alanine [extracellular_0] + H+ [extracellular_0] ⇌ L-Alanine [cytosol_0] + H+ [cytosol_0] | several | - | ACZ81_RS07230 | -
rxn05215_c0: Alanine Sodium symporter | L-Alanine [extracellular_0] + Na+ [extracellular_0] ⇌ L-Alanine [cytosol_0] + Na+ [cytosol_0] | several | - | ACZ81_RS11680 or ACZ81_RS07230 | -
rxn05183_c0: D methionine transport via ABC system | H2O [cytosol_0] + ATP [cytosol_0] + D-Methionine [extracellular_0] → ADP [cytosol_0] + Phosphate [cytosol_0] + H+ [cytosol_0] + D-Methionine [cytosol_0] | several | 7.4.2.j | ACZ81_RS17765 | -
rxn05217_c0: Aspartate-H+ symport | L-Aspartate [extracellular_0] + H+ [extracellular_0] ⇌ L-Aspartate [cytosol_0] + H+ [cytosol_0] | several | - | ACZ81_RS08425 or ACZ81_RS07450 | -
rxn08188_c0: calcium / sodium antiporter (1:1) | Ca2+ [cytosol_0] + Na+ [extracellular_0] ⇌ Ca2+ [extracellular_0] + Na+ [cytosol_0] | several | - | ACZ81_RS03760 | -
rxn12848_c0: Gly-Cys ABC transporters | H2O [cytosol_0] + ATP [cytosol_0] + Gly-Cys [extracellular_0] → ADP [cytosol_0] + Phosphate [cytosol_0] + H+ [cytosol_0] + Gly-Cys [cytosol_0] | several | 3.A.1.5.- | ACZ81_RS14225 | -
rxn08730_c0: proton transport via diffusion (extracellular to periplasm) | H+ [extracellular_0] → H+ [cytosol_0] | several | - | ACZ81_RS19805 or ACZ81_RS18370 | -
rxn08323_c0: deoxyguanosine transport in via proton symport (periplasm) | H+ [extracellular_0] + Deoxyguanosine [extracellular_0] ⇌ H+ [cytosol_0] + Deoxyguanosine [cytosol_0] | several | - | ACZ81_RS01570 | -
rxn05163_c0: putrescine transport via ABC system | H2O [cytosol_0] + ATP [cytosol_0] + Putrescine [extracellular_0] → ADP [cytosol_0] + Phosphate [cytosol_0] + H+ [cytosol_0] + Putrescine [cytosol_0] | several | 3.6.3.31 | ACZ81_RS18465 or ACZ81_RS09020 or ACZ81_RS08920 or ACZ81_RS04245 | -
rxn05574_c0: D glucuronate transport via proton symport reversible | H+ [extracellular_0] + Glucuronate [extracellular_0] ⇌ H+ [cytosol_0] + Glucuronate [cytosol_0] | several | 2.A.1.14.- | ACZ81_RS11865 or ACZ81_RS11855 or ACZ81_RS08220 | -
rxn05202_c0: Xanthine ion-coupled transport | H+ [extracellular_0] + XAN [extracellular_0] ⇌ H+ [cytosol_0] + XAN [cytosol_0] | several | 2.A.40.-.- | ACZ81_RS07865 | -
rxn05547_c0: oligopeptide transporting ATPase | H2O [cytosol_0] + ATP [cytosol_0] + Gly-Gln [extracellular_0] → ADP [cytosol_0] + Phosphate [cytosol_0] + H+ [cytosol_0] + Gly-Gln [cytosol_0] | several | 3.6.3.23, 3.A.1.5.- | ACZ81_RS14225 | -
rxn05245_c0: Branched chain amino acid:H+ symporter (Valine) | L-Valine [extracellular_0] ⇌ L-Valine [cytosol_0] | several | - | ACZ81_RS19805 or ACZ81_RS18370 | -
rxn05682_c0: allantoin transport in via proton symport | H+ [extracellular_0] + Allantoin [extracellular_0] ⇌ H+ [cytosol_0] + Allantoin [cytosol_0] | several | - | ACZ81_RS16570 | -
rxn08343_c0: deoxyinosine transport in via proton symport (periplasm) | H+ [extracellular_0] + Deoxyinosine [extracellular_0] ⇌ H+ [cytosol_0] + Deoxyinosine [cytosol_0] | several | - | ACZ81_RS01570 | -
rxn05673_c0: D galacturonate transport via proton symport reversible | H+ [extracellular_0] + D-Galacturonate [extracellular_0] ⇌ H+ [cytosol_0] + D-Galacturonate [cytosol_0] | several | 2.A.1.14.- | ACZ81_RS11865 or ACZ81_RS11855 or ACZ81_RS08220 | -
rxn05494_c0: D alanine transport via proton symport | H+ [extracellular_0] + D-Alanine [extracellular_0] ⇌ H+ [cytosol_0] + D-Alanine [cytosol_0] | several | 2.A.3.1.- | ACZ81_RS07230 | -
rxn13687_c0: cytochrome-c peroxidase | H2O2 [cytosol_0] + 2 H+ [cytosol_0] + 2 Cytochrome c2+ [extracellular_0] ⇌ 2 H2O [cytosol_0] + 2 Cytochrome c3+ [extracellular_0] | several | 1.11.1.5 | ACZ81_RS04440 | -
rxn05566_c0: D-galactose transport in via proton symport | H+ [extracellular_0] + Galactose [extracellular_0] ⇌ H+ [cytosol_0] + Galactose [cytosol_0] | several | - | ACZ81_RS18570 or ACZ81_RS18585 | -
rxn08985_c0: sodium transport via diffusion (extracellular to periplasm) | Na+ [extracellular_0] → Na+ [cytosol_0] | several | - | ACZ81_RS18370 or ACZ81_RS19805 | -
rxn05527_c0: cytosine transport in via proton symport | H+ [extracellular_0] + Cytosine [extracellular_0] ⇌ H+ [cytosol_0] + Cytosine [cytosol_0] | several | - | ACZ81_RS08690 or ACZ81_RS16570 | -
rxn05152_c0: ATP phosphohydrolase polar amino acid importing | H2O [cytosol_0] + ATP [cytosol_0] + L-Aspartate [extracellular_0] → ADP [cytosol_0] + Phosphate [cytosol_0] + L-Aspartate [cytosol_0] + H+ [cytosol_0] | several | 3.6.3.21 | ACZ81_RS09020 | -
rxn08661_c0: glycine transport in via sodium symport (periplasm) | Glycine [extracellular_0] + Na+ [extracellular_0] ⇌ Glycine [cytosol_0] + Na+ [cytosol_0] | several | - | ACZ81_RS11680 or ACZ81_RS07230 or ACZ81_RS16385 | -
rxn05582_c0: glycine transport in/out via proton symport | Glycine [extracellular_0] + H+ [extracellular_0] ⇌ H+ [cytosol_0] + Glycine [cytosol_0] | several | 2.A.3.1.- | unknown gene | -
rxn09260_c0: sulfite transport via diffusion (extracellular to periplasm) | Sulfite [cytosol_0] ⇌ Sulfite [extracellular_0] | several | - | ACZ81_RS19805 or ACZ81_RS18370 | -
rxn08762_c0: K plus importing ATPase | H2O [cytosol_0] + ATP [cytosol_0] + K+ [extracellular_0] → ADP [cytosol_0] + Phosphate [cytosol_0] + H+ [cytosol_0] + K+ [cytosol_0] | several | 3.6.3.10, 3.6.3.12, 7.2.2.d | ACZ81_RS05715 | -
rxn08063_c0: Acetate transport via diffusion (extracellular to periplasm) | Acetate [cytosol_0] → Acetate [extracellular_0] | several | - | ACZ81_RS19805 or ACZ81_RS18370 | -
rxn09657_c0: Thiamine transporter | H+ [extracellular_0] + Thiamin [extracellular_0] ⇌ H+ [cytosol_0] + Thiamin [cytosol_0] | several | - | ACZ81_RS16570 | -
rxn05484_c0: acetoacetate transport via proton symport | H+ [extracellular_0] + Acetoacetate [extracellular_0] ⇌ H+ [cytosol_0] + Acetoacetate [cytosol_0] | several | - | ACZ81_RS09605 or ACZ81_RS12435 | -
rxn05683_c0: Butyrate transport via proton symport reversible | H+ [extracellular_0] + Butyrate [extracellular_0] → H+ [cytosol_0] + Butyrate [cytosol_0] | several | - | ACZ81_RS12435 or ACZ81_RS16805 | -
rxn05146_c0: ATP phosphohydrolase polar amino acid importing | H2O [cytosol_0] + ATP [cytosol_0] + L-Glutamate [extracellular_0] → ADP [cytosol_0] + Phosphate [cytosol_0] + L-Glutamate [cytosol_0] + H+ [cytosol_0] | several | 3.6.3.21 | ACZ81_RS09020 | -
rxn08737_c0: Hypoxanthine transport via diffusion (extracellular to periplasm) | HYXN [cytosol_0] ⇌ HYXN [extracellular_0] | several | - | ACZ81_RS19805 or ACZ81_RS18370 | -
rxn05181_c0: Glycine betaine transport via ABC system | H2O [cytosol_0] + ATP [cytosol_0] + BET [extracellular_0] → ADP [cytosol_0] + Phosphate [cytosol_0] + H+ [cytosol_0] + BET [cytosol_0] | several | 3.A.1.12.- | ACZ81_RS04245 | -
rxn05622_c0: Na plus transporting ATPase | H2O [cytosol_0] + ATP [cytosol_0] + Na+ [cytosol_0] → ADP [cytosol_0] + Phosphate [cytosol_0] + H+ [cytosol_0] + Na+ [extracellular_0] | several | 3.6.3.7, 7.2.2.1, 7.2.2.3 | ACZ81_RS15915 or ACZ81_RS04600 or ACZ81_RS04605 | -